filtered-Reactions.tbl (DriesClose/Validation-PaRMMoSaHN): thiazole component of thiamine diphosphate biosynthesis II
Organism: an organism or community that the file does not name
4 reactions and 4 genes.

1. 1-Deoxy-D-xylulose-5-phosphate pyruvate-lyase (carboxylating) (rxn03909_c0), EC 2.2.1.7, 4.1.3.37
   Pyruvate + H+ + Glyceraldehyde3-phosphate -> CO2 + 1-deoxy-D-xylulose5-phosphate  (cytosol)
   Genes: OCPOBL_03605

2. thiazole synthase (rxn27289_c0), EC 2.8.1.10
   1-deoxy-D-xylulose5-phosphate + C-terminal Gly-NH-CH(2)-C(O)SH residue + Iminoglycine -> 2 H2O + (2R,5Z)-4-methyl-5-[2-(phosphonatooxy)ethylidene]-2,5-dihydro-1,3-thiazole-2-carboxylate + C-terminal Gly-Gly residue  (cytosol)
   Genes: OCPOBL_17890

3. RXN-9787 (rxn25837_c0), EC 2.8.1.7
   L-Cysteine + a [ThiI sulfur-carrier protein]-L-cysteine -> L-Alanine + a ThiI persulfide  (cytosol)
   Genes: OCPOBL_03725 or OCPOBL_25385

4. RXN-9788 (rxn25838_c0), EC 2.8.1.7
   2 Reducedferredoxin + a ThiI persulfide + Adenylated-ThiS-Proteins -> AMP + 2 Oxidizedferredoxin + a [ThiI sulfur-carrier protein]-L-cysteine + C-terminal Gly-NH-CH(2)-C(O)SH residue  (cytosol)
   Genes: OCPOBL_03725 or OCPOBL_25385

Genes: OCPOBL_03605, OCPOBL_03725, OCPOBL_25385, OCPOBL_17890